One subsystem of Generated by homology with MetaCyc database (JunGeng/Microbiota-D3), a genome-scale metabolic model of an organism or community that the file does not name: 9 reactions and 15 genes.

1. 2,3-bisphosphoglycerate-independent phosphoglycerate mutase;2,3-bisphosphoglycerate-dependent phosphoglycerate mutase;cofactor-independent phosphoglycerate mutase, EC 5.4.2.12
   2-phospho-D-glycerate <-> 3-phospho-D-glycerate  (system)
   Genes: WP_002569861.1 or WP_002574027.1 or WP_002574364.1

2. phosphoglycerate kinase;3-phosphoglycerate kinase, EC 2.7.2.3
   ATP + 3-phospho-D-glycerate <-> ADP + 3-phospho-D-glyceroyl-phosphate  (system)
   Genes: WP_002574025.1

3. glyceraldehyde-3-phosphate dehydrogenase;NAD-dependent glyceraldehyde-3-phosphate dehydrogenase;NAD+-dependent glyceraldehyde-3-phosphate dehydrogenase;glyceraldehyde 3-phosphate dehydrogenase, EC 1.2.1.12
   D-glyceraldehyde 3-phosphate + NAD+ + phosphate <-> 3-phospho-D-glyceroyl-phosphate + NADH + H+  (system)
   Genes: WP_002574024.1

4. enolase;phosphoglycerate enolase;phosphopyruvate hydratase, EC 4.2.1.11
   2-phospho-D-glycerate <-> phosphoenolpyruvate + H2O  (system)
   Genes: WP_002575625.1

5. pyruvate kinase, EC 2.7.1.40
   ADP + phosphoenolpyruvate + H+ -> ATP + pyruvate  (system)
   Genes: WP_002567945.1

6. phosphohexose isomerase;phosphoglucose isomerase;glucose-6-phosphate isomerase;Glucose-6-phosphate isomerase;glucose 6-phosphate isomerase, EC 5.3.1.9
   D-glucose-6-phosphate <-> beta-D-fructofuranose 6-phosphate  (system)
   Genes: WP_002566351.1

7. 6-phosphofructokinase;6-phosphofructose kinase, EC 2.7.1.11
   ATP + beta-D-fructofuranose 6-phosphate -> ADP + beta-D-fructose 1,6-bisphosphate + H+  (system)
   Genes: WP_002564617.1 or WP_002565848.1

8. fructose-bisphosphate aldolase;fructose-1,6-bisphosphate aldolase;D-fructose-1,6-bisphosphate D-glyceraldehyde-3-phosphate-lyase (glycerone-phosphate-forming);fructose bisphosphate aldolase;D-fructose 1,6-bisphosphate aldolase, EC 4.1.2.13
   beta-D-fructose 1,6-bisphosphate <-> glycerone phosphate + D-glyceraldehyde 3-phosphate  (system)
   Genes: WP_002570678.1 or WP_002574189.1 or WP_002576541.1

9. triose phosphate isomerase;D-glyceraldehyde-3-phosphate aldose-ketose-isomerase;triosephosphate isomerase;triose-phosphate isomerase, EC 5.3.1.1
   D-glyceraldehyde 3-phosphate <-> glycerone phosphate  (system)
   Genes: WP_002574025.1 or WP_002574026.1 or WP_002576276.1

Genes: WP_002574024.1, WP_002570678.1, WP_002574189.1, WP_002576541.1, WP_002564617.1, WP_002565848.1, WP_002569861.1, WP_002574027.1, WP_002574364.1, WP_002575625.1, WP_002574025.1, WP_002574026.1, WP_002576276.1, WP_002566351.1, WP_002567945.1

Subsystem: glycolysis I (from glucose 6-phosphate)